AGORA2 Escherichia coli 178900: Beta-alanine metabolism
Organism: Escherichia coli 178900
8 reactions and 19 genes.

1. Aminobutyraldehyde Dehydrogenase (ABUTD), EC 1.2.1.-, 1.2.1.19, 1.2.1.3
   4-Aminobutanal + H2O + NAD+ -> 4-Aminobutanoate + 2 H+ + NADH  (cytosol)
   Genes: (WP_000183976.1 or WP_000153502.1 or WP_001383660.1 or WP_001382597.1 or WP_071532111.1) or EC178900_RS09840 or (WP_000799956.1 or EC178900_RS20655) or EC178900_RS09690

2. 4-Aminobutyraldehyde:nad[c]+ oxidoreductase (ABUTR), EC 1.2.1.3
   4-Aminobutanal + H2O + NADP+ <-> 4-Aminobutanoate + 2 H+ + NADPH  (cytosol)
   Genes: WP_000153502.1 or WP_000183976.1 or WP_001383660.1 or WP_001382597.1 or WP_071532111.1

3. Aspartate 1-Decarboxylase (ASP1DC), EC 4.1.1.11, 4.1.1.15
   L-aspartate + H+ -> beta-alanine + CO2  (cytosol)
   Genes: 1116108.3.480.peg

4. beta-Alanyl-N(pai)-methyl-L-histidine hydrolase (BAMHH)
   Anserine + H2O <-> 3-Methylhistidine + beta-alanine  (cytosol)
   Genes: WP_001384932.1

5. N-(D-1-carboxyethyl)-beta-alanine:NAD+ oxidoreductase(beta-alanine-forming) (CEBALAOR)
   beta-Alanopine + H2O + NAD+ <-> beta-alanine + H+ + NADH + Pyruvate  (cytosol)
   Genes: EC178900_RS02330 or WP_000624375.1 or EC178900_RS01895

6. N-Acetyl-beta-alanine amidohydrolase (NABALAAH)
   H2O + N-Acetyl-beta-alanine <-> Acetate + beta-alanine  (cytosol)
   Genes: WP_000271170.1 or WP_001295549.1 or EC178900_RS05580

7. beta-Alanyl-CoA cmmonia-lyase (BACOAAL)
   beta-Alanyl-CoA <-> H+ + Ammonium + acryloyl-CoA(4-)  (cytosol)
   Genes: WP_001230087.1 or EC178900_RS23685

8. Beta-Aminopropion Aldehyde:NAD+ Oxidoreductase (BAMPPALDOX)
   beta-Aminopropion aldehyde + H2O + NAD+ -> beta-alanine + 2 H+ + NADH  (cytosol)
   Genes: (WP_001382597.1 or WP_001383660.1 or WP_071532111.1 or WP_000153502.1 or WP_000183976.1) or EC178900_RS09690

Genes: WP_000183976.1, WP_000153502.1, WP_001383660.1, WP_001382597.1, WP_071532111.1, EC178900_RS09840, WP_000799956.1, EC178900_RS20655, EC178900_RS09690, 1116108.3.480.peg, WP_001230087.1, EC178900_RS23685, WP_001384932.1, EC178900_RS02330, WP_000624375.1, EC178900_RS01895, WP_000271170.1, WP_001295549.1, EC178900_RS05580